One subsystem of AAA044O16_SEED_model (joshamilton/Hamilton_acI_2017), a genome-scale metabolic model of an organism or community that the file does not name: 26 reactions and 25 genes.
The model file names no subsystems; reactions are grouped by the subsystem or pathway that their identifiers have in BiGG, VMH, KEGG or MetaCyc, so a group may be only a fragment of its pathway.

reaction | equation | compartment | EC | gene rule | PMID
(S)-Dihydroorotate:oxygen oxidoreductase | S-Dihydroorotate + O2 => Orotate + H2O2 | cytosol_0 | 1.3.99.11 | AAA044O16_CDS_1540 and AAA044O16_CDS_1539 | -
Orotidine-5'-phosphate:pyrophosphate phosphoribosyltransferase | Orotate + PRPP => PPi + Orotidylic acid | cytosol_0 | 2.4.2.10 | AAA044O16_CDS_2283 | -
Orotidine-5'-phosphate carboxy-lyase | H+ + Orotidylic acid => UMP + CO2 | cytosol_0 | 4.1.1.23 | AAA044O16_CDS_1538 | -
Uridine 5'-monophosphate phosphohydrolase | UMP + H2O => Uridine + H+ + Phosphate | cytosol_0 | 3.1.3.5 | AAA044O16_CDS_1743 | -
Cytidine-5'-monophosphate phosphohydrolase | H2O + CMP => Cytidine + H+ + Phosphate | cytosol_0 | 3.1.3.5 | AAA044O16_CDS_1743 | -
Cytidine aminohydrolase | Cytidine + H+ + H2O => Uridine + NH3 | cytosol_0 | 3.5.4.5 | AAA044O16_CDS_1627 | -
2'-Deoxycytidine 5'-monophosphate phosphohydrolase | dCMP + H2O => H+ + Phosphate + Deoxycytidine | cytosol_0 | 3.1.3.5 | AAA044O16_CDS_1743 | -
Deoxycytidine aminohydrolase | H+ + H2O + Deoxycytidine => Deoxyuridine + NH3 | cytosol_0 | 3.5.4.5 | AAA044O16_CDS_1627 | -
ATP:deoxyuridine 5'-phosphotransferase | Deoxyuridine + ATP <=> dUMP + ADP | cytosol_0 | 2.7.1.21 | AAA044O16_CDS_1518 | -
5'-nucleotidase (dUMP) | H2O + dUMP => Deoxyuridine + H+ + Phosphate | cytosol_0 | 3.1.3.5 | AAA044O16_CDS_1743 | -
deoxyuridine:orthophosphate 2-deoxy-D-ribosyltransferase | Deoxyuridine + H+ + Phosphate <=> Uracil + deoxyribose-1-phosphate | cytosol_0 | 2.4.2.4 | AAA044O16_CDS_1620 | -
UMP:pyrophosphate phosphoribosyltransferase | Uracil + PRPP => UMP + PPi | cytosol_0 | 2.4.2.9 | (AAA044O16_CDS_1755 or AAA044O16_CDS_2740) and AAA044O16_CDS_2740 | -
Uracil hydro-lyase (adding D-ribose 5-phosphate) | Uracil + ribose-5-phosphate => H2O + Pseudouridine 5'-phosphate | cytosol_0 | 4.2.1.70 | (AAA044O16_CDS_1673 and AAA044O16_CDS_2551) or unknown genes and AAA044O16_CDS_1402 and unknown gene and AAA044O16_CDS_1487) | -
Thymidine:orthophosphate deoxyribosyltransferase | H+ + Thymidine + Phosphate <=> Thymine + deoxyribose-1-phosphate | cytosol_0 | 2.4.2.4 | AAA044O16_CDS_1626 | -
(S)-Dihydroorotate amidohydrolase | H2O + S-Dihydroorotate <=> H+ + N-Carbamoyl-L-aspartate | cytosol_0 | 3.5.2.3 | AAA044O16_CDS_2742 | -
dCTP aminohydrolase | H+ + H2O + dCTP => dUTP + NH3 | cytosol_0 | 3.5.4.13 | AAA044O16_CDS_2293 | -
dUTP nucleotidohydrolase | dUTP + H2O => PPi + dUMP | cytosol_0 | 3.6.1.23 | AAA044O16_CDS_2617 | -
Carbon-dioxide:L-glutamine amido-ligase (ADP-forming, | 2 ATP + H2O + L-Glutamine + H2CO3 => H+ + Phosphate + Carbamoylphosphate + L-Glutamate + 2 ADP | cytosol_0 | 6.3.5.5 | AAA044O16_CDS_2743 and (AAA044O16_CDS_1541 or AAA044O16_CDS_2744) | -
Carbamoyl-phosphate:L-aspartate carbamoyltransferase | L-Aspartate + Carbamoylphosphate => 2 H+ + Phosphate + N-Carbamoyl-L-aspartate | cytosol_0 | 2.1.3.2 | AAA044O16_CDS_2741 | -
TRDR | trdox + H+ + NADPH <=> NADP + trdrd | cytosol_0 | 1.8.1.9 | AAA044O16_CDS_2313 | -
ATP:thymidine 5'-phosphotransferase | ATP + Thymidine <=> dTMP + ADP | cytosol_0 | 2.7.1.21 | AAA044O16_CDS_1518 | -
ATP:dTMP phosphotransferase | ATP + dTMP <=> dTDP + ADP | cytosol_0 | 2.7.4.9 | AAA044O16_CDS_2276 | -
Thymidylate 5'-phosphohydrolase | H2O + dTMP => H+ + Thymidine + Phosphate | cytosol_0 | 3.1.3.5 | AAA044O16_CDS_1743 | -
UTP:ammonia ligase(ADP-forming) | ATP + NH3 + UTP <=> 2 H+ + Phosphate + ADP + CTP | cytosol_0 | 6.3.4.2 | AAA044O16_CDS_1481 | -
CTP aminohydrolase | H+ + H2O + CTP => NH3 + UTP | cytosol_0 | 3.5.4.13 | AAA044O16_CDS_2293 | -
UTP:ammonia ligase(ADP-forming) | ATP + H2O + UTP + L-Glutamine => 2 H+ + Phosphate + L-Glutamate + ADP + CTP | cytosol_0 | 6.3.4.2 | AAA044O16_CDS_1481 | -

Subsystem: Pyrimidine metabolism